# Phosphatidylethanolamine Biosynthesis PE(22:2(13Z,16Z)/18:3(9Z,12Z,15Z)) (SMP0015703, PW016575)

Organism: Homo sapiens
Category: Metabolite Pathway / Metabolic

## Reactions
1. Ethanolamine + Adenosine triphosphate => Adenosine diphosphate + Hydrogen Ion + O-Phosphoethanolamine; enzyme: Choline kinase alpha (CHKA); EC 2.7.1.82
2. Cytidine triphosphate + O-Phosphoethanolamine => CDP-Ethanolamine + Pyrophosphate; enzyme: Ethanolamine-phosphate cytidylyltransferase (PCYT2); EC 2.7.7.14
3. CDP-Ethanolamine + DG(22:2(13Z,16Z)/18:3(9Z,12Z,15Z)/0:0) => Cytidine monophosphate + PE(22:2(13Z,16Z)/18:3(9Z,12Z,15Z)); enzyme: Choline/ethanolaminephosphotransferase 1 (CEPT1)
4. L-Serine + PC(22:2(13Z,16Z)/18:3(9Z,12Z,15Z)) => PS(22:2(13Z,16Z)/18:3(9Z,12Z,15Z)) + Choline; enzyme: Phosphatidylserine synthase 1 (PTDSS1); EC 2.7.8.-
5. PS(22:2(13Z,16Z)/18:3(9Z,12Z,15Z)) => Carbon dioxide + PE(22:2(13Z,16Z)/18:3(9Z,12Z,15Z)); enzyme: Phosphatidylserine decarboxylase proenzyme (PISD)

## Linked pathways
Phosphatidylcholine Biosynthesis via PC(22:2(13Z,16Z)/18:3(9Z,12Z,15Z))

## Proteins
Phosphatidylserine synthase 1 (PTDSS1, P48651); Phosphatidylserine decarboxylase proenzyme (PISD, Q9UG56); Ethanolamine-phosphate cytidylyltransferase (PCYT2, Q99447); Choline/ethanolaminephosphotransferase 1 (CEPT1, Q9Y6K0); Choline kinase alpha (CHKA, P35790)

## Metabolites
Adenosine diphosphate; Adenosine triphosphate; CDP-Ethanolamine; Carbon dioxide; Choline; Cytidine monophosphate; Cytidine triphosphate; DG(22:2(13Z,16Z)/18:3(9Z,12Z,15Z)/0:0); Ethanolamine; Hydrogen Ion; L-Serine; O-Phosphoethanolamine; PC(22:2(13Z,16Z)/18:3(9Z,12Z,15Z)); PE(22:2(13Z,16Z)/18:3(9Z,12Z,15Z)); PS(22:2(13Z,16Z)/18:3(9Z,12Z,15Z)); Pyrophosphate

## Description
Phosphatidylethanolamines (PE) are a class of phospholipids that incorporate a phosphoric acid headgroup into a diacylglycerol backbone. They are the second most abundant phospholipid in eukaryotic cell membranes, and contrary to phosphatidylcholine, it is concentrated with phosphatidylserine in the cell membrane's inner leaflet. In Homo sapiens, there exist two phosphatidylethanolamine biosynthesis pathways. In the visualization, all enzymes that are dark green in colour are membrane-localized. The first pathway synthesizes phosphatidylethanolamine from ethanolamine via the Kennedy pathway. First, the cytosol-localized enzyme choline/ethanolamine kinase catalyzes the conversion of choline into phosphocholine. Second, choline-phosphate cytidylyltransferase, localized to the endoplasmic reticulum membrane, catalyzes the conversion of phosphocholine to CDP-choline. Last, choline/ethanolaminephosphotransferase catalyzes phosphatidylcholine biosynthesis from CDP-choline. It requires either magnesium or manganese ions as cofactors. Phosphatidylethanolamine is also synthesized from phosphatidylserine at the mitochondrial inner membrane by phosphatidylserine decarboxylase. Phosphatidylserine, itself, is synthesized using a base-exchange reaction with phosphatidylcholine. This reaction is catalyzed by phosphatidylserine synthase which is located in the endoplasmic reticulum membrane.

## References
PMID 22791820, PMID 10893425, PMID 19915674, PMID 1618328, PMID 16554811, PMID 15489334, PMID 9083101, PMID 14702039